# Cardiolipin Biosynthesis CL(a-13:0/i-19:0/i-24:0/i-21:0)[rac] (SMP0524385)

Organism: Mus musculus
Category: Metabolite Pathway / Metabolic

## Reactions among these elements
1. Dihydroxyacetone phosphate + NADH => Glycerol 3-phosphate + NAD; catalysed by Glycerol-3-phosphate dehydrogenase [NAD(+)], cytoplasmic (Gpd1)
2. Anteisotridecanoyl-CoA + Glycerol 3-phosphate => Coenzyme A + LysoPA(a-13:0/0:0); catalysed by Glycerol-3-phosphate acyltransferase
3. LysoPA(a-13:0/0:0) + Isononadecanoyl-CoA => PA(a-13:0/i-19:0) + Coenzyme A; catalysed by 1-Acyl-sn-glycerol-3-phosphate acyltransferase epsilon
4. Cytidine triphosphate + PA(a-13:0/i-19:0) => Pyrophosphate + CDP-DG(a-13:0/i-19:0); catalysed by Phosphatidate cytidylyltransferase 2
5. CDP-DG(a-13:0/i-19:0) + Glycerol 3-phosphate => PGP(a-13:0/i-19:0) + Cytidine monophosphate; catalysed by CDP-diacylglycerol--glycerol-3-phosphate 3-phosphatidyltransferase, mitochondrial

## Proteins
Glycerol-3-phosphate dehydrogenase [NAD(+)], cytoplasmic (Gpd1, P13707); 1-Acyl-sn-glycerol-3-phosphate acyltransferase epsilon (Agpat5, Q9D1E8); Phosphatidate cytidylyltransferase 2 (Cds2, Q99L43); CDP-diacylglycerol--glycerol-3-phosphate 3-phosphatidyltransferase, mitochondrial (Pgs1, Q8BHF7); Phosphatidylglycerophosphatase and protein-tyrosine phosphatase 1 (Ptpmt1, Q66GT5)

## Metabolites
Anteisotridecanoyl-CoA; CDP-DG(a-13:0/i-19:0); CDP-DG(i-24:0/i-21:0); Cytidine monophosphate; Cytidine triphosphate; Dihydroxyacetone phosphate; Glycerol 3-phosphate; Isononadecanoyl-CoA; LysoPA(a-13:0/0:0); NAD; NADH; PA(a-13:0/i-19:0); PG(16:0/16:0); PGP(a-13:0/i-19:0)

## Summary
Cardiolipin (CL) is an important component of the inner mitochondrial membrane where it constitutes about 20% of the total lipid composition. It is essential for the optimal function of numerous enzymes that are involved in mitochondrial energy metabolism (Wikipedia). Cardiolipin biosynthesis occurs mainly in the mitochondria, but there also exists an alternative synthesis route for CDP-diacylglycerol that takes place in the endoplasmic reticulum. This second route may supplement this pathway. All membrane-localized enzymes are coloured dark green in the image. First, dihydroxyacetone phosphate (or glycerone phosphate) from glycolysis is used by the cytosolic enzyme glycerol-3-phosphate dehydrogenase [NAD(+)] to synthesize sn-glycerol 3-phosphate. Second, the mitochondrial outer membrane enzyme glycerol-3-phosphate acyltransferase esterifies an acyl-group to the sn-1 position of sn-glycerol 3-phosphate to form 1-acyl-sn-glycerol 3-phosphate (lysophosphatidic acid or LPA). Third, the enzyme 1-acyl-sn-glycerol-3-phosphate acyltransferase converts LPA into phosphatidic acid (PA or 1,2-diacyl-sn-glycerol 3-phosphate) by esterifying an acyl-group to the sn-2 position of the glycerol backbone. PA is then transferred to the inner mitochondrial membrane to continue cardiolipin synthesis. Fourth, magnesium-dependent phosphatidate cytidylyltransferase catalyzes the conversion of PA into CDP-diacylglycerol. Fifth, CDP-diacylglycerol--glycerol-3-phosphate 3-phosphatidyltransferase synthesizes phosphatidylglycerophosphate (PGP). Sixth, phosphatidylglycerophosphatase and protein-tyrosine phosphatase dephosphorylates PGP to form phosphatidylglycerol (PG). Last, cardiolipin synthase catalyzes the synthesis of cardiolipin by transferring a phosphatidyl group from a second CDP-diacylglycerol to PG. It requires a divalent metal cation cofactor.

## References
PMID 3027100, PMID 3755721, PMID 3015943, PMID 1721057, PMID 16682971, PMID 16141072